Organism: Homo sapiens
Category: Metabolite Pathway / Metabolic

Description:
A triglyceride (TG, triacylglycerol, TAG, or triacylglyceride) is an ester derived from glycerol and three fatty acids. Triglycerides are the main constituents of body fat in humans and other animals, as well as vegetable fat. They are also present in the blood to enable the bidirectional transference of adipose fat and blood glucose from the liver, and are a major component of human skin oils. (Wikipedia) De novo biosynthesis of triglycerides is also known as the phosphatidic acid pathway, and it is mainly associated with the liver and adipose tissue. All membrane-localized enzymes are coloured dark green in the image. First, dihydroxyacetone phosphate (or glycerone phosphate) from glycolysis is used by the cytosolic enzyme glycerol-3-phosphate dehydrogenase [NAD(+)] to synthesize sn-glycerol 3-phosphate. Second, the mitochondrial outer membrane enzyme glycerol-3-phosphate acyltransferase esterifies an acyl-group to the sn-1 position of sn-glycerol 3-phosphate to form 1-acyl-sn-glycerol 3-phosphate (lysophosphatidic acid or LPA). The next three steps are localized to the endoplasmic reticulum membrane. The enzyme 1-acyl-sn-glycerol-3-phosphate acyltransferase converts LPA into phosphatidic acid (1,2-diacyl-sn-glycerol 3-phosphate) by esterifying an acyl-group to the sn-2 position of the glycerol backbone. Next, magnesium-dependent phosphatidate phosphatase catalyzes the conversion of phosphatidic acid into diacylglycerol. Last, the enzyme diacylglycerol O-acyltransferase synthesizes triacylglycerol from diacylglycerol and a fatty acyl-CoA.

Reactions:
1. NADH + Dihydroxyacetone phosphate + Hydrogen Ion => NAD + Glycerol 3-phosphate; catalyst: Glycerol-3-phosphate dehydrogenase [NAD(+)], cytoplasmic (GPD1)
2. Glycerol 3-phosphate + Stearidonoyl-CoA => Coenzyme A + LPA(18:4(6Z,9Z,12Z,15Z)/0:0); catalyst: Glycerol-3-phosphate acyltransferase 1, mitochondrial (GPAM)
3. LPA(18:4(6Z,9Z,12Z,15Z)/0:0) + Palmitoleyl-CoA => Coenzyme A + PA(18:4(6Z,9Z,12Z,15Z)/16:1(9Z)); catalyst: 1-acyl-sn-glycerol-3-phosphate acyltransferase alpha (AGPAT1)
4. Water + PA(18:4(6Z,9Z,12Z,15Z)/16:1(9Z)) => DG(18:4(6Z,9Z,12Z,15Z)/16:1(9Z)/0:0) + Phosphate; catalyst: Phosphatidate phosphatase LPIN1 (LPIN1)
5. Docosahexaenoyl-CoA + DG(18:4(6Z,9Z,12Z,15Z)/16:1(9Z)/0:0) => Coenzyme A + TG(18:4(6Z,9Z,12Z,15Z)/16:1(9Z)/22:6(4Z,7Z,10Z,13Z,16Z,19Z)); catalyst: Diacylglycerol O-acyltransferase 1 (DGAT1)

Linked pathways:
Glycolysis via Dihydroxyacetone phosphate

Proteins:
Glycerol-3-phosphate acyltransferase 1, mitochondrial (GPAM, Q9HCL2); Glycerol-3-phosphate dehydrogenase [NAD(+)], cytoplasmic (GPD1, P21695); 1-acyl-sn-glycerol-3-phosphate acyltransferase alpha (AGPAT1, Q99943); Diacylglycerol O-acyltransferase 1 (DGAT1, O75907); Phosphatidate phosphatase LPIN1 (LPIN1, Q14693)

Metabolites:
Coenzyme A; DG(18:4(6Z,9Z,12Z,15Z)/16:1(9Z)/0:0); Dihydroxyacetone phosphate; Docosahexaenoyl-CoA; Glycerol 3-phosphate; Hydrogen Ion; LPA(18:4(6Z,9Z,12Z,15Z)/0:0); NAD; NADH; PA(18:4(6Z,9Z,12Z,15Z)/16:1(9Z)); Palmitoleyl-CoA; Phosphate; Stearidonoyl-CoA; TG(18:4(6Z,9Z,12Z,15Z)/16:1(9Z)/22:6(4Z,7Z,10Z,13Z,16Z,19Z)); Water

References:
PMID 18238778, PMID 21873652, PMID 16214399, PMID 8944226, PMID 24549054, PMID 7772607, PMID 14702039, PMID 17974005

Pathway: De Novo Triacylglycerol Biosynthesis TG(18:4(6Z,9Z,12Z,15Z)/16:1(9Z)/22:6(4Z,7Z,10Z,13Z,16Z,19Z)) (SMP0025812, PW026687)